Nitrogen metabolism in an organism or community that the file does not name
Subsystem of A. balhimycina genome-scale model (Fxe/biomodels), a genome-scale metabolic model of an organism or community that the file does not name. It holds 23 reactions and 19 genes.

- MKH2 + NO3 → 2 H + MK + NO2 in the cytoplasm. nitrate reductase (EC 1.7.99.4), encoded by Contig1641.orf1.
- 3 NADH + NO2 → 3 NAD + NH3 in the cytoplasm. nitrite reductase (EC 1.7.1.4), encoded by Contig1502.orf4.
- 6 FERO + NO2 → 6 FERI + NH3 in the cytoplasm. ferredoxin-nitrite reductase (EC 1.7.7.1), encoded by Contig1839.orf2.
- MKH2 + NO3 → 2 H + MK + NO2 in the cytoplasm. nitrate reductase (EC 1.7.99.4), encoded by Contig1929.orf3.
- ASN → ASP + NH3 in the cytoplasm. asparaginase (EC 3.5.1.1), encoded by Contig1593.orf4.
- ASP ⇌ FUM + NH3 in the cytoplasm. aspartate ammonia-lyase (EC 4.3.1.1), encoded by Contig964.orf1.
- ASP ⇌ FUM + NH3 in the cytoplasm. aspartate ammonia-lyase (EC 4.3.1.1), encoded by Contig1928.orf8.
- HIS → NH3 + UROCANATE in the cytoplasm. histidine ammonia-lyase (EC 4.3.1.3), encoded by Contig1057.orf2.
- HIS → NH3 + UROCANATE in the cytoplasm. histidine ammonia-lyase (EC 4.3.1.3), encoded by Contig1993.orf2.
- LLCT ⇌ CYS + NH3 + OBUT in the cytoplasm. cystathionine gamma-lyase (EC 4.4.1.1), encoded by Contig1969.orf9.
- CYS → H2S + NH3 + PYR in the cytoplasm. cystathionine gamma-lyase (EC 4.4.1.1), encoded by Contig1969.orf9.
- CYS ⇌ H2S + NH3 + PYR in the cytoplasm. cystathionine gamma-lyase (EC 4.4.1.1), encoded by Contig2006.orf9.
- CYS ⇌ H2S + NH3 + PYR in the cytoplasm. cystathionine gamma-lyase (EC 4.4.1.1), encoded by Contig1553.orf4.
- CYS ⇌ H2S + NH3 + PYR in the cytoplasm. cystathionine gamma-lyase (EC 4.4.1.1), encoded by Contig1854.orf5.
- LLCT → CYS + NH3 + OBUT in the cytoplasm. cystathionine gamma-lyase (EC 4.4.1.1), encoded by Contig2006.orf9.
- LLCT → CYS + NH3 + OBUT in the cytoplasm. cystathionine gamma-lyase (EC 4.4.1.1), encoded by Contig1553.orf4.
- LLCT → CYS + NH3 + OBUT in the cytoplasm. cystathionine gamma-lyase (EC 4.4.1.1), encoded by Contig1854.orf5.
- AKG + GLN + NADH ⇌ 2 GLU + NAD in the cytoplasm. glutamate synthase (EC 1.4.1.13), encoded by Contig1468.orf2.
- AKG + GLN + NADH ⇌ 2 GLU + NAD in the cytoplasm. glutamate synthase (EC 1.4.1.13), encoded by Contig2024.orf3.
- AKG + GLN + NADH ⇌ 2 GLU + NAD in the cytoplasm. glutamate synthase (EC 1.4.1.13), encoded by Contig1468.orf1.
- ATP + GLU + NH3 → ADP + GLN + PI in the cytoplasm. glutamine synthetase (EC 6.3.1.2), encoded by Contig583.orf1.
- ATP + GLU + NH3 → ADP + GLN + PI in the cytoplasm. glutamine synthetase (EC 6.3.1.2), encoded by Contig2039.orf2.
- ATP + GLU + NH3 → ADP + GLN + PI in the cytoplasm. glutamine synthetase (EC 6.3.1.2), encoded by Contig2149.orf3.

Genes: Contig1468.orf2, Contig2024.orf3, Contig1468.orf1, Contig1502.orf4, Contig1839.orf2, Contig1641.orf1, Contig1929.orf3, Contig1593.orf4, Contig964.orf1, Contig1928.orf8, Contig1057.orf2, Contig1993.orf2, Contig1969.orf9, Contig2006.orf9, Contig1553.orf4, Contig1854.orf5, Contig583.orf1, Contig2039.orf2, Contig2149.orf3